One subsystem of pber (Chenmengpin/computational-biology), a genome-scale metabolic model of an organism or community that the file does not name: 3 reactions and 1 gene.

reaction | equation | compartment | EC | gene rule | PMID
phosphatidylcholine-sterol O-acyltransferase | cholesterol + phosphatidylcholine(plasmodium,C16:0,C18:1) => (chole)sterol_ester + lysophosphatidylcholine(plasmodium,C18:1) | cytosol | - | PBANKA_112810 | -
phosphatidylcholine-sterol O-acyltransferase | cholesterol + phosphatidylcholine(plasmodium,C16:0,C18:2) => (chole)sterol_ester + lysophosphatidylcholine(plasmodium,C18:2) | cytosol | - | PBANKA_112810 | -
phosphatidylcholine-sterol O-acyltransferase | phosphatidylcholine(plasmodium,C16:0,C20:4) + cholesterol => (chole)sterol_ester + lysophosphatidylcholine(plasmodium,C20:4) | cytosol | - | PBANKA_112810 | -

Subsystem: Utilization of Phospholipids